Lactobacillus delbrueckii subsp. lactis strain CNRZ333 (Tjmoutinho/Lactobacillus): Chloroalkane and chloroalkene degradation
Organism: Lactobacillus delbrueckii subsp. lactis
3 reactions and 3 genes.
The model file names no subsystems; reactions are grouped by the subsystem or pathway that their identifiers have in BiGG, VMH, KEGG or MetaCyc, so a group may be only a fragment of its pathway.

reaction | equation | compartment | EC | gene rule | PMID
rxn14054_c: trans-3-Chloro-2-propene-1-ol:NAD+ oxidoreductase | NAD + trans-3-Chloro-2-propene-1-ol <-> NADH + H+ + 3-Chloroallyl aldehyde | cytosol | 1.1.1.1 | 29397_._9_._peg_._2023 or 29397_._9_._peg_._2076 | -
rxn14089_c: cis-3-Chloro-2-propene-1-ol:NAD+ oxidoreductase | NAD + cis-3-Chloro-2-propene-1-ol <-> NADH + H+ + cis-3-Chloroallyl aldehyde | cytosol | 1.1.1.1 | 29397_._9_._peg_._2023 or 29397_._9_._peg_._2076 | -
rxn00428_c: dichloromethane chloride-lyase (adding H2O; chloride-hydrolysing; formaldehyde-forming) | H2O + Dichloromethane <-> Formaldehyde + 2 H+ + 2 Cl- | cytosol | 4.5.1.3 | 29397_._9_._peg_._1122 | -

Genes: 29397_._9_._peg_._2023, 29397_._9_._peg_._2076, 29397_._9_._peg_._1122